Transport in an organism or community that the file does not name (part 1 of 2)
Subsystem of SRR9221938.asm1 (Gibbons-Lab/2021_microbiome_course_data), a genome-scale metabolic model of an organism or community that the file does not name. It holds 180 reactions and 179 genes.
The model file names no subsystems; reactions are grouped by the subsystem or pathway that their identifiers have in BiGG, VMH, KEGG or MetaCyc, so a group may be only a fragment of its pathway.

reaction | equation | compartment | EC | gene rule | PMID
3  AMP transport inout via proton symport | 3 AMP [extracellular space] + H+ [extracellular space] → 3 AMP [cytosol] + H+ [cytosol] | several | - | - | -
3  CMP transport in via proton symport | 3 CMP [extracellular space] + H+ [extracellular space] → 3 CMP [cytosol] + H+ [cytosol] | several | - | - | -
3 methylbutanoic acid transport H symport | 3 methylbutanoic acid [cytosol] + H+ [cytosol] ⇌ 3 methylbutanoic acid [extracellular space] + H+ [extracellular space] | several | - | - | -
3  UMP transport in via proton symport | 3 UMP [extracellular space] + H+ [extracellular space] → 3 UMP [cytosol] + H+ [cytosol] | several | - | - | -
MNXR68734 | 4-Hydroxy-benzyl alcohol [extracellular space] ⇌ 4-Hydroxy-benzyl alcohol [cytosol] | several | - | - | -
Trans-4-Hydroxy-L-proline transport (transport mechanism unknown - evidence from biolog data) | Trans 4 Hydroxy L proline [extracellular space] ⇌ Trans 4 Hydroxy L proline [cytosol] | several | - | - | -
5 Methylthio D ribose transport inout via proton symport | 5-Methylthio-D-ribose [extracellular space] + H+ [extracellular space] → 5-Methylthio-D-ribose [cytosol] + H+ [cytosol] | several | - | - | -
N-Acetyl-D-glucosamine transport via PEP:Pyr PTS | N-Acetyl-D-glucosamine [extracellular space] + Phosphoenolpyruvate [cytosol] → N-Acetyl-D-glucosamine 6-phosphate [cytosol] + Pyruvate [cytosol] | several | - | k141_141_6 or k141_166_2 | -
Galactose transport via PTS | D-Galactose [extracellular space] + Phosphoenolpyruvate [cytosol] ⇌ D-Galactose 6-phosphate [cytosol] + Pyruvate [cytosol] | several | - | k141_141_6 | -
Dipeptide transport via ABC system ala-gln | Ala-Gln [extracellular space] + ATP [cytosol] + H2O [cytosol] → ADP [cytosol] + Ala-Gln [cytosol] + H+ [cytosol] + Phosphate [cytosol] | several | - | - | -
Dipeptide transport via ABC system ala-gly | L-alanylglycine [extracellular space] + ATP [cytosol] + H2O [cytosol] → ADP [cytosol] + L-alanylglycine [cytosol] + H+ [cytosol] + Phosphate [cytosol] | several | - | - | -
Dipeptide transport via ABC system ala-his | Ala-His [extracellular space] + ATP [cytosol] + H2O [cytosol] → ADP [cytosol] + Ala-His [cytosol] + H+ [cytosol] + Phosphate [cytosol] | several | - | - | -
Dipeptide transport via ABC system ala-leu | Ala-Leu [extracellular space] + ATP [cytosol] + H2O [cytosol] → ADP [cytosol] + Ala-Leu [cytosol] + H+ [cytosol] + Phosphate [cytosol] | several | - | - | -
Dipeptide transport via ABC system ala-thr | Ala-L-Thr-L [extracellular space] + ATP [cytosol] + H2O [cytosol] → ADP [cytosol] + Ala-L-Thr-L [cytosol] + H+ [cytosol] + Phosphate [cytosol] | several | - | - | -
L-alanine transport via ABC system | L-Alanine [extracellular space] + ATP [cytosol] + H2O [cytosol] → ADP [cytosol] + L-Alanine [cytosol] + H+ [cytosol] + Phosphate [cytosol] | several | - | k141_124_3 or k141_124_4 or k141_167_111 or k141_232_6 or k141_232_7 or (k141_149_24 and k141_149_25 and k141_149_26 and k141_149_27) | -
Arbutin transport via PEPPyr PTS | Arbutin [extracellular space] + Phosphoenolpyruvate [cytosol] → Arbutin 6-phosphate [cytosol] + Pyruvate [cytosol] | several | - | k141_141_6 | -
L-arabinose transport via ABC system | L-Arabinose [extracellular space] + ATP [cytosol] + H2O [cytosol] → ADP [cytosol] + L-Arabinose [cytosol] + H+ [cytosol] + Phosphate [cytosol] | several | 3.6.3.17 | k141_53_49 | -
L-arabinose transport via proton symport | L-Arabinose [extracellular space] + H+ [extracellular space] → L-Arabinose [cytosol] + H+ [cytosol] | several | - | k141_247_6 or k141_45_4 | -
L-aspartate transport via ABC system | L-Aspartate [extracellular space] + ATP [cytosol] + H2O [cytosol] → ADP [cytosol] + L-Aspartate [cytosol] + H+ [cytosol] + Phosphate [cytosol] | several | 3.6.3.21 | k141_124_3 or k141_124_4 or k141_167_111 or k141_232_6 or k141_232_7 or (k141_232_6 and k141_232_7) | -
L aspartate reversible transport via proton symport | L-Aspartate [extracellular space] + H+ [extracellular space] → L-Aspartate [cytosol] + H+ [cytosol] | several | - | k141_197_14 | -
Biotin ABC transporter | ATP [cytosol] + Biotin [extracellular space] + H2O [cytosol] → ADP [cytosol] + Biotin [cytosol] + H+ [cytosol] + Phosphate [cytosol] | several | - | k141_99_132 and k141_99_133 and k141_99_134 | -
Cadmium transport out via ABC system | ATP [cytosol] + Cadmium [cytosol] + H2O [cytosol] → ADP [cytosol] + Cadmium [extracellular space] + H+ [cytosol] + Phosphate [cytosol] | several | 3.6.3.3, 3.6.3.46 | k141_178_28 | -
Cellobiose transport via ATP transporter | ATP [cytosol] + Cellobiose [extracellular space] + H2O [cytosol] → ADP [cytosol] + Cellobiose [cytosol] + H+ [cytosol] + Phosphate [cytosol] | several | - | (k141_221_2 and k141_232_4 and k141_34_29) or (k141_139_54 and k141_27_10 and k141_27_13 and k141_27_9) | -
Citrate transport in via Mn complex | Citrate [extracellular space] + H+ [extracellular space] + Manganese [extracellular space] → Citrate [cytosol] + H+ [cytosol] + Manganese [cytosol] | several | - | k141_25_32 | -
Citrate transport in via Ni complex | Citrate [extracellular space] + H+ [extracellular space] + Nickel [extracellular space] → Citrate [cytosol] + H+ [cytosol] + Nickel [cytosol] | several | - | k141_25_32 | -
Citrate transport in via Zn complex | Citrate [extracellular space] + H+ [extracellular space] + Zinc [extracellular space] → Citrate [cytosol] + H+ [cytosol] + Zinc [cytosol] | several | - | k141_25_32 | -
L-carnitine transport via ABC system | ATP [cytosol] + L-Carnitine [extracellular space] + H2O [cytosol] → ADP [cytosol] + L-Carnitine [cytosol] + H+ [cytosol] + Phosphate [cytosol] | several | - | (k141_167_70 and k141_69_5) or (k141_69_4 and k141_69_5) or (k141_167_70 and k141_69_4 and k141_69_5) | -
L-cysteine transport via ABC system | ATP [cytosol] + L-Cysteine [extracellular space] + H2O [cytosol] → ADP [cytosol] + L-Cysteine [cytosol] + H+ [cytosol] + Phosphate [cytosol] | several | 3.6.3.21 | k141_124_3 or k141_124_4 or k141_167_111 or k141_232_6 or k141_232_7 or (k141_124_4 and k141_124_65) | -
Major Facilitator(MFS) TCDB:2.A.1.14.6 | Chloride [extracellular space] ⇌ Chloride [cytosol] | several | - | - | -
D-alanine transport via proton symport | D-Alanine [extracellular space] + H+ [extracellular space] → D-Alanine [cytosol] + H+ [cytosol] | several | - | k141_218_26 or k141_239_11 | -
Dipeptide transport via ABC system  ala asp | Ala L asp L [extracellular space] + ATP [cytosol] + H2O [cytosol] → ADP [cytosol] + Ala L asp L [cytosol] + H+ [cytosol] + Phosphate [cytosol] | several | - | k141_118_1 and k141_232_1 and k141_232_2 and k141_232_4 | -
Dipeptide transport via ABC system  gly glu | ATP [cytosol] + Gly glu L [extracellular space] + H2O [cytosol] → ADP [cytosol] + Gly glu L [cytosol] + H+ [cytosol] + Phosphate [cytosol] | several | - | k141_118_1 and k141_232_1 and k141_232_2 and k141_232_4 | -
Dipeptide transport via ABC system  met ala | ATP [cytosol] + H2O [cytosol] + Met L ala L C8H16N2O3S [extracellular space] → ADP [cytosol] + H+ [cytosol] + Met L ala L C8H16N2O3S [cytosol] + Phosphate [cytosol] | several | - | k141_118_1 and k141_232_1 and k141_232_2 and k141_232_4 | -
Dipeptide transport via ABC system  gly asp | ATP [cytosol] + Gly asp L [extracellular space] + H2O [cytosol] → ADP [cytosol] + Gly asp L [cytosol] + H+ [cytosol] + Phosphate [cytosol] | several | - | k141_118_1 and k141_232_1 and k141_232_2 and k141_232_4 | -
Dipeptide transport via ABC system  gly pro L | ATP [cytosol] + Gly pro L C7H12N2O3 [extracellular space] + H2O [cytosol] → ADP [cytosol] + Gly pro L C7H12N2O3 [cytosol] + H+ [cytosol] + Phosphate [cytosol] | several | - | k141_118_1 and k141_232_1 and k141_232_2 and k141_232_4 | -
Dipeptide transport via ABC system  cgly | ATP [cytosol] + Cys Gly [extracellular space] + H2O [cytosol] → ADP [cytosol] + Cys Gly [cytosol] + H+ [cytosol] + Phosphate [cytosol] | several | - | k141_118_1 and k141_232_1 and k141_232_2 and k141_232_4 | -
Dipeptide transport via ABC system  ala glu | Ala L glu L [extracellular space] + ATP [cytosol] + H2O [cytosol] → ADP [cytosol] + Ala L glu L [cytosol] + H+ [cytosol] + Phosphate [cytosol] | several | - | k141_118_1 and k141_232_1 and k141_232_2 and k141_232_4 | -
Dipeptide transport via ABC system  gly asn | ATP [cytosol] + Gly asn L [extracellular space] + H2O [cytosol] → ADP [cytosol] + Gly asn L [cytosol] + H+ [cytosol] + Phosphate [cytosol] | several | - | k141_118_1 and k141_232_1 and k141_232_2 and k141_232_4 | -
D-serine transport via proton symport | H+ [extracellular space] + D-Serine [extracellular space] → H+ [cytosol] + D-Serine [cytosol] | several | - | k141_218_26 | -
Ethanolamine transport inout via proton symport | Ethanolamine [extracellular space] + H+ [extracellular space] → Ethanolamine [cytosol] + H+ [cytosol] | several | - | k141_146_10 | -
Iron (II) transport via ABC system | ATP [cytosol] + Fe2+ [extracellular space] + H2O [cytosol] → ADP [cytosol] + Fe2+ [cytosol] + H+ [cytosol] + Phosphate [cytosol] | several | - | k141_127_2 or k141_167_40 or k141_167_41 or k141_167_42 or k141_47_22 or (k141_127_2 and k141_47_23) or (k141_167_40 and k141_167_41) or (k141_167_40 and k141_167_42 and k141_219_12) | -
Iron transport from ferric-dicitrate via ABC system | ATP [cytosol] + Fe(III)dicitrate [extracellular space] + H2O [cytosol] → ADP [cytosol] + 2 Citrate [cytosol] + Iron (Fe3+) [cytosol] + H+ [cytosol] + Phosphate [cytosol] | several | - | k141_167_41 | -
Iron (III) transport via ABC system | ATP [cytosol] + Iron (Fe3+) [extracellular space] + H2O [cytosol] → ADP [cytosol] + Iron (Fe3+) [cytosol] + H+ [cytosol] + Phosphate [cytosol] | several | 3.6.3.30 | k141_212_49 or k141_69_5 or (k141_178_45 and k141_178_46) or (k141_178_45 and k141_219_12) or (k141_178_46 and k141_245_1) or (k141_178_46 and k141_84_50) or (k141_212_48 and k141_212_49) or (k141_219_12 and k141_245_1) or (k141_219_12 and k141_84_50) | -
Iron  III  dicitrate transport via ABC system | ATP [cytosol] + 2 Citrate [extracellular space] + Iron (Fe3+) [extracellular space] + H2O [cytosol] → ADP [cytosol] + 2 Citrate [cytosol] + Iron (Fe3+) [cytosol] + H+ [cytosol] + Phosphate [cytosol] | several | - | k141_178_46 or (k141_170_11 and k141_219_12) or (k141_170_11 and k141_245_2) or (k141_178_45 and k141_178_46) or (k141_178_45 and k141_219_12) or (k141_178_45 and k141_245_2) | -
Formate transport in via proton symport | Formate [extracellular space] + H+ [extracellular space] → Formate [cytosol] + H+ [cytosol] | several | - | k141_167_34 | -
D-fructose transport via PEP:Pyr PTS | D-Fructose [extracellular space] + Phosphoenolpyruvate [cytosol] → D-Fructose 1-phosphate [cytosol] + Pyruvate [cytosol] | several | - | k141_141_6 or k141_166_2 or (k141_166_2 and k141_80_28) or (k141_80_27 and k141_80_28) or (k141_80_28 and k141_80_29) or (k141_80_27 and k141_80_28 and k141_80_29) | -
Fumarate reversible transport via symport | Fumarate [extracellular space] + H+ [extracellular space] → Fumarate [cytosol] + H+ [cytosol] | several | - | k141_197_14 | -
D-galactonate transport via proton symport, reversible | D-Galactonate [extracellular space] + H+ [extracellular space] → D-Galactonate [cytosol] + H+ [cytosol] | several | - | - | -
Galactarate transport in via proton symport | D Galactarate [extracellular space] + H+ [extracellular space] → D Galactarate [cytosol] + H+ [cytosol] | several | - | - | -
D-Galactarate transport (transport mechanism unknown - evidence from biolog data) | D-Galactarate [extracellular space] ⇌ D-Galactarate [cytosol] | several | - | - | -
Galactomannan transport via ABC system | ATP [cytosol] + Galactomannan(n=4 repeat units mannose, alpha-1,4 man) [extracellular space] + H2O [cytosol] → ADP [cytosol] + Galactomannan(n=4 repeat units mannose, alpha-1,4 man) [cytosol] + H+ [cytosol] + Phosphate [cytosol] | several | - | k141_118_1 and k141_144_12 and k141_232_2 and k141_232_4 and k141_61_8 | -
Galactomannan transport via ABC system | ATP [cytosol] + Galactomannan(n=6 repeat units mannose, alpha-1,4 man) [extracellular space] + H2O [cytosol] → ADP [cytosol] + Galactomannan(n=6 repeat units mannose, alpha-1,4 man) [cytosol] + H+ [cytosol] + Phosphate [cytosol] | several | - | k141_118_1 and k141_144_12 and k141_232_2 and k141_232_4 and k141_61_8 | -
Galactitol transport via PEP:Pyr PTS | Galactitol [extracellular space] + Phosphoenolpyruvate [cytosol] → Galactitol 1-phosphate [cytosol] + Pyruvate [cytosol] | several | - | k141_141_6 or k141_166_2 | -
D galactose transport in via proton symport | D-Galactose [extracellular space] + H+ [extracellular space] → D-Galactose [cytosol] + H+ [cytosol] | several | - | k141_247_6 | -
D-glucosamine transport via PEP:Pyr PTS | D-Glucosamine [extracellular space] + Phosphoenolpyruvate [cytosol] → D-Glucosamine 6-phosphate [cytosol] + Pyruvate [cytosol] | several | - | k141_141_6 | -
Glucomannan transport via ABC system | ATP [cytosol] + Glucomannan (n=4 repeat units, glc beta-1,4 man) [extracellular space] + H2O [cytosol] → ADP [cytosol] + Glucomannan (n=4 repeat units, glc beta-1,4 man) [cytosol] + H+ [cytosol] + Phosphate [cytosol] | several | - | k141_118_1 and k141_144_12 and k141_232_2 and k141_232_4 and k141_61_8 | -
Glucomannan transport via ABC system | ATP [cytosol] + Glucomannan (n=6 repeat units, glc beta-1,4 man) [extracellular space] + H2O [cytosol] → ADP [cytosol] + Glucomannan (n=6 repeat units, glc beta-1,4 man) [cytosol] + H+ [cytosol] + Phosphate [cytosol] | several | - | k141_118_1 and k141_144_12 and k141_232_2 and k141_232_4 and k141_61_8 | -
D gluconate transport via proton symport | D Gluconate [extracellular space] + H+ [extracellular space] → D Gluconate [cytosol] + H+ [cytosol] | several | - | - | -
D-glucose transport via ABC system | ATP [cytosol] + D-Glucose [extracellular space] + H2O [cytosol] → ADP [cytosol] + D-Glucose [cytosol] + H+ [cytosol] + Phosphate [cytosol] | several | 3.6.3.17 | k141_230_1 or (k141_45_3 and k141_45_4) or (k141_169_6 and k141_230_1 and k141_45_4) | -
D-glucose transport via PEP:Pyr PTS | D-Glucose [extracellular space] + Phosphoenolpyruvate [cytosol] → D-Glucose 6-phosphate [cytosol] + Pyruvate [cytosol] | several | - | k141_141_6 or k141_166_2 or (k141_166_2 and k141_80_28) | -
L-glutamine transport via ABC system | ATP [cytosol] + L-Glutamine [extracellular space] + H2O [cytosol] → ADP [cytosol] + L-Glutamine [cytosol] + H+ [cytosol] + Phosphate [cytosol] | several | 3.6.3.21 | k141_124_3 or k141_124_4 or k141_167_111 or k141_174_5 or k141_232_6 or k141_232_7 or k141_74_18 or (k141_232_6 and k141_232_7) or (k141_114_3 and k141_232_5 and k141_232_7) | -
Glucan transport via ATP transporter | ATP [cytosol] + Beta-1,3/1,4-glucan (Barley, n=6, Glc beta1->3,4 Glc) [extracellular space] + H2O [cytosol] → ADP [cytosol] + Beta-1,3/1,4-glucan (Barley, n=6, Glc beta1->3,4 Glc) [cytosol] + H+ [cytosol] + Phosphate [cytosol] | several | - | k141_121_69 and k141_144_10 and k141_184_19 and k141_73_6 | -
Glucan transport via ATP transporter | ATP [cytosol] + Beta-1,3/1,4-glucan (Barley, n=4, Glc beta1->3,4 Glc) [extracellular space] + H2O [cytosol] → ADP [cytosol] + Beta-1,3/1,4-glucan (Barley, n=4, Glc beta1->3,4 Glc) [cytosol] + H+ [cytosol] + Phosphate [cytosol] | several | - | k141_121_69 and k141_144_10 and k141_184_19 and k141_73_6 | -
L-glutamate transport via ABC system | ATP [cytosol] + L-Glutamate [extracellular space] + H2O [cytosol] → ADP [cytosol] + L-Glutamate [cytosol] + H+ [cytosol] + Phosphate [cytosol] | several | 3.6.3.21 | k141_124_3 or k141_124_4 or k141_167_111 or k141_232_6 or k141_232_7 or (k141_232_6 and k141_232_7) | -
L glutamate transport via proton symport  reversible | L-Glutamate [extracellular space] + H+ [extracellular space] → L-Glutamate [cytosol] + H+ [cytosol] | several | - | k141_197_14 | -
Na+/glutamate symport | L-Glutamate [extracellular space] + Sodium [extracellular space] → L-Glutamate [cytosol] + Sodium [cytosol] | several | - | k141_197_14 | -
Glycine betaine transport via ABC system | ATP [cytosol] + Glycine betaine [extracellular space] + H2O [cytosol] → ADP [cytosol] + Glycine betaine [cytosol] + H+ [cytosol] + Phosphate [cytosol] | several | - | k141_167_71 or (k141_167_70 and k141_167_71) or (k141_167_70 and k141_69_5) or (k141_167_71 and k141_69_3) or (k141_69_4 and k141_69_5) or (k141_167_70 and k141_167_71 and k141_69_5) | -
Sn-Glycerol 3-phosphate transport via ABC system | ATP [cytosol] + Glycerol 3-phosphate [extracellular space] + H2O [cytosol] → ADP [cytosol] + Glycerol 3-phosphate [cytosol] + H+ [cytosol] + Phosphate [cytosol] | several | 3.6.3.20 | k141_230_1 and k141_45_3 and k141_53_48 | -
Gly-Cys ABC transporters | ATP [cytosol] + Gly-Cys [extracellular space] + H2O [cytosol] → ADP [cytosol] + Gly-Cys [cytosol] + Phosphate [cytosol] | several | - | - | -
Dipeptide transport via ABC system gly-gln | ATP [cytosol] + Gly-Gln [extracellular space] + H2O [cytosol] → ADP [cytosol] + Gly-Gln [cytosol] + H+ [cytosol] + Phosphate [cytosol] | several | - | - | -
Tripeptide transport | ATP [cytosol] + Glycine-glycine-glutamine tripeptide [extracellular space] + H2O [cytosol] → ADP [cytosol] + Glycine-glycine-glutamine tripeptide [cytosol] + H+ [cytosol] + Phosphate [cytosol] | several | - | - | -
Gly-Leu ABC transporters | ATP [cytosol] + Gly-Leu [extracellular space] + H2O [cytosol] → ADP [cytosol] + Gly-Leu [cytosol] + Phosphate [cytosol] | several | - | - | -
Dipeptide transport via ABC system gly-met | ATP [cytosol] + Gly-Met [extracellular space] + H2O [cytosol] → ADP [cytosol] + Gly-Met [cytosol] + H+ [cytosol] + Phosphate [cytosol] | several | - | - | -
Gly-Phe ABC transporters | ATP [cytosol] + Gly-Phe [extracellular space] + H2O [cytosol] → ADP [cytosol] + Gly-Phe [cytosol] + Phosphate [cytosol] | several | - | - | -
Gly-Try ABC transporters | ATP [cytosol] + Gly-Tyr [extracellular space] + H2O [cytosol] → ADP [cytosol] + Gly-Tyr [cytosol] + Phosphate [cytosol] | several | - | - | -
Glycine transport via ABC system | ATP [cytosol] + Glycine [periplasm] + H2O [cytosol] → ADP [cytosol] + Glycine [cytosol] + H+ [cytosol] + Phosphate [cytosol] | several | - | (k141_114_3 and k141_232_7) or (k141_149_24 and k141_149_25 and k141_149_27) | -
Glutathione transport | ATP [cytosol] + Reduced glutathione [extracellular space] + H2O [cytosol] → ADP [cytosol] + Reduced glutathione [cytosol] + H+ [cytosol] + Phosphate [cytosol] | several | - | (k141_124_4 and k141_124_65) or (k141_124_4 and k141_232_7) or (k141_175_26 and k141_175_27 and k141_232_2) or (k141_137_12 and k141_184_17 and k141_184_18 and k141_212_28) or (k141_137_12 and k141_184_17 and k141_212_28 and k141_34_29) or (k141_184_17 and k141_184_18 and k141_184_19 and k141_212_28) or (k141_184_17 and k141_184_18 and k141_212_28 and k141_84_68) or (k141_184_17 and k141_184_19 and k141_212_28 and k141_34_29) or (k141_184_17 and k141_212_28 and k141_34_29 and k141_84_68) | -
H2s transport (diffusion) | Hydrogen sulfide [cytosol] ⇌ Hydrogen sulfide [extracellular space] | several | - | none (spontaneous) | -
Bicarbonate transport via ABC | ATP [cytosol] + H2O [cytosol] + Bicarbonate [extracellular space] → ADP [cytosol] + H+ [cytosol] + Bicarbonate [cytosol] + Phosphate [cytosol] | several | - | k141_163_22 and k141_84_40 | -
Hexanesulfonate transport via ABC system | ATP [cytosol] + H2O [cytosol] + Hexanesulfonate [extracellular space] → ADP [cytosol] + H+ [cytosol] + Hexanesulfonate [cytosol] + Phosphate [cytosol] | several | - | k141_204_76 and k141_232_16 | -
L-histidine transport via ABC system | ATP [cytosol] + H2O [cytosol] + L-Histidine [extracellular space] → ADP [cytosol] + H+ [cytosol] + L-Histidine [cytosol] + Phosphate [cytosol] | several | 3.6.3.21 | k141_114_2 or k141_124_3 or k141_124_4 or k141_167_111 or k141_232_6 or k141_232_7 | -
Hydroxymethl pyrimidine phosphate ABC transport | 4-Amino-5-hydroxymethyl-2-methylpyrimidine [extracellular space] + ATP [cytosol] + H2O [cytosol] → 4-Amino-5-hydroxymethyl-2-methylpyrimidine [cytosol] + ADP [cytosol] + H+ [cytosol] + Phosphate [cytosol] | several | - | (k141_139_67 and k141_74_18) or (k141_139_67 and k141_84_62) | -
Hydroquinone transport inout via proton symport | H+ [extracellular space] + Hydroquinone [extracellular space] ⇌ H+ [cytosol] + Hydroquinone [cytosol] | several | - | - | -
L-isoleucine transport via ABC system | ATP [cytosol] + H2O [cytosol] + L-Isoleucine [extracellular space] → ADP [cytosol] + H+ [cytosol] + L-Isoleucine [cytosol] + Phosphate [cytosol] | several | - | k141_124_3 or k141_124_4 or k141_167_111 or k141_232_6 or k141_232_7 or (k141_149_24 and k141_149_25 and k141_149_26 and k141_149_27) | -
L isoleucine reversible transport via proton symport | H+ [extracellular space] + L-Isoleucine [extracellular space] → H+ [cytosol] + L-Isoleucine [cytosol] | several | - | k141_55_22 or (k141_149_7 and k141_149_8) | -
Inositol transport in via ABC transport | ATP [cytosol] + H2O [cytosol] + Myo-Inositol [extracellular space] → ADP [cytosol] + H+ [cytosol] + Myo-Inositol [cytosol] + Phosphate [cytosol] | several | - | k141_169_8 and k141_45_4 | -
Potassium ABC transporter | ATP [cytosol] + H2O [cytosol] + Potassium [extracellular space] → ADP [cytosol] + H+ [cytosol] + Potassium [cytosol] + Phosphate [cytosol] | several | 3.6.3.10, 3.6.3.12 | k141_197_55 or k141_197_56 or (k141_197_55 and k141_197_56) or (k141_197_54 and k141_197_55 and k141_197_56) | -
Potassium transport via uniport (facilitated diffusion) | Potassium [extracellular space] ⇌ Potassium [cytosol] | several | - | k141_178_31 or k141_68_5 | -
Lactose transport via ABC system (import) | ATP [cytosol] + H2O [cytosol] + Lactose [extracellular space] → ADP [cytosol] + H+ [cytosol] + Lactose [cytosol] + Phosphate [cytosol] | several | - | (k141_221_2 and k141_221_3) or (k141_45_3 and k141_45_4) or (k141_45_4 and k141_53_49) | -
L-leucine transport via ABC system | ATP [cytosol] + H2O [cytosol] + L-Leucine [extracellular space] → ADP [cytosol] + H+ [cytosol] + L-Leucine [cytosol] + Phosphate [cytosol] | several | - | k141_124_3 or k141_124_4 or k141_167_111 or k141_232_6 or k141_232_7 or (k141_149_24 and k141_149_25 and k141_149_26 and k141_149_27) | -
L-leucine transport in via sodium symport | L-Leucine [periplasm] + Sodium [periplasm] ⇌ L-Leucine [cytosol] + Sodium [cytosol] | several | - | k141_55_22 | -